sucrose biosynthesis I (from photosynthesis) in Eubacterium limosum
Subsystem of Generated by homology with MetaCyc database (JunGeng/Microbiota-D3), a genome-scale metabolic model of Eubacterium limosum. It holds 4 reactions and 4 genes.

reaction | equation | compartment | EC | gene rule | PMID
F16ALDOLASE-RXN: fructose-bisphosphate aldolase;fructose-1,6-bisphosphate aldolase;D-fructose-1,6-bisphosphate D-glyceraldehyde-3-phosphate-lyase (glycerone-phosphate-forming);fructose bisphosphate aldolase;D-fructose 1,6-bisphosphate aldolase | beta-D-fructose 1,6-bisphosphate <-> glycerone phosphate + D-glyceraldehyde 3-phosphate | system | 4.1.2.13 | fba | -
GAPOXNPHOSPHN-RXN: glyceraldehyde-3-phosphate dehydrogenase;NAD-dependent glyceraldehyde-3-phosphate dehydrogenase;NAD+-dependent glyceraldehyde-3-phosphate dehydrogenase;glyceraldehyde 3-phosphate dehydrogenase | D-glyceraldehyde 3-phosphate + NAD+ + phosphate <-> 3-phospho-D-glyceroyl-phosphate + NADH + H+ | system | 1.2.1.12 | gap | -
PHOSGLYPHOS-RXN: phosphoglycerate kinase;3-phosphoglycerate kinase | ATP + 3-phospho-D-glycerate <-> ADP + 3-phospho-D-glyceroyl-phosphate | system | 2.7.2.3 | WP_038350859.1 | -
PGLUCISOM-RXN: phosphohexose isomerase;phosphoglucose isomerase;glucose-6-phosphate isomerase;Glucose-6-phosphate isomerase;glucose 6-phosphate isomerase | D-glucose-6-phosphate <-> beta-D-fructofuranose 6-phosphate | system | 5.3.1.9 | B2M23_RS14760 | -

Genes: gap, fba, WP_038350859.1, B2M23_RS14760